Pathway: Carbon metabolism - Methanobacterium sp. ERen5
KEGG pathway meer01200
Organism: Methanobacterium sp. ERen5 (Prokaryotes > Archaea > Methanobacteriota > Methanobacterium)
Genes are placed on KEGG's reference pathway by orthology. The organism may not use every step.
Class: Pathway map

[Methanogenesis, methanol => methane (module M00356, complete in this genome)]
(1) Methanol => 2-(Methylthio)ethanesulfonate. Methanol + Coenzyme M <=> 2-(Methylthio)ethanesulfonate + H2O (R09098, EC 2.1.1.246, 2.1.1.90). Catalysed by methanol---5-hydroxybenzimidazolylcobamide Co-methyltransferase: mtaB (NKF70_01305); [methyl-Co(III) methanol/glycine betaine-specific corrinoid protein]:coenzyme M methyltransferase: mtaA (NKF70_01290); methanol corrinoid protein: mtaC (NKF70_01310).
(2) 2-(Methylthio)ethanesulfonate + Coenzyme B => Methane + Coenzyme M 7-mercaptoheptanoylthreonine-phosphate heterodisulfide. Coenzyme B + 2-(Methylthio)ethanesulfonate <=> Coenzyme M 7-mercaptoheptanoylthreonine-phosphate heterodisulfide + Methane (R04541, EC 2.8.4.1). Catalysed by methyl-coenzyme M reductase alpha subunit: mcrA (NKF70_05230), mcrA (NKF70_08695); methyl-coenzyme M reductase beta subunit: mcrB (NKF70_05250), mcrB (NKF70_08710); methyl-coenzyme M reductase gamma subunit: mcrG (NKF70_05235), mcrG (NKF70_08700).
(3) Coenzyme M 7-mercaptoheptanoylthreonine-phosphate heterodisulfide => Coenzyme B. Coenzyme B + Coenzyme M + 2 Oxidized ferredoxin <=> Coenzyme M 7-mercaptoheptanoylthreonine-phosphate heterodisulfide + 2 Reduced ferredoxin + 2 H+ (R11931, EC 1.8.7.3). Catalysed by heterodisulfide reductase subunit A2: NKF70_06240; heterodisulfide reductase subunit B2: hdrB (NKF70_03165); heterodisulfide reductase subunit C2: hdrC (NKF70_03170); heterodisulfide reductase subunit B1: NKF70_14405, NKF70_14660; heterodisulfide reductase subunit C1: NKF70_07495, NKF70_14400, NKF70_14655. Alternatively: Coenzyme M 7-mercaptoheptanoylthreonine-phosphate heterodisulfide + Dihydromethanophenazine <=> Coenzyme B + Coenzyme M + Methanophenazine (R04540, EC 1.8.98.1). Catalysed by heterodisulfide reductase subunit D: NKF70_01555. Alternatively: Coenzyme B + Coenzyme M + 2 Coenzyme F420 + 2 Reduced ferredoxin + 2 H+ <=> Coenzyme M 7-mercaptoheptanoylthreonine-phosphate heterodisulfide + 2 Reduced coenzyme F420 + 2 Oxidized ferredoxin (R11928, EC 1.8.98.4). Catalysed by heterodisulfide reductase subunit A2: NKF70_06240; heterodisulfide reductase subunit B2: hdrB; heterodisulfide reductase subunit C2: hdrC. Alternatively: Coenzyme B + Coenzyme M + 2 Reduced ferredoxin + 2 H+ <=> Coenzyme M 7-mercaptoheptanoylthreonine-phosphate heterodisulfide + 2 Oxidized ferredoxin + 2 Hydrogen (R11943, EC 1.8.98.5). Catalysed by heterodisulfide reductase subunit A2: NKF70_06240; heterodisulfide reductase subunit B2: hdrB; heterodisulfide reductase subunit C2: hdrC; F420-non-reducing hydrogenase large subunit: NKF70_03485, mvhA (NKF70_05145); F420-non-reducing hydrogenase iron-sulfur subunit: NKF70_05155; F420-non-reducing hydrogenase small subunit: NKF70_03480, NKF70_05150. Alternatively: Coenzyme B + Coenzyme M + 2 Reduced ferredoxin + 2 CO2 + 2 H+ <=> Coenzyme M 7-mercaptoheptanoylthreonine-phosphate heterodisulfide + 2 Oxidized ferredoxin + 2 Formate (R11944, EC 1.8.98.6). Catalysed by heterodisulfide reductase subunit A2: NKF70_06240; heterodisulfide reductase subunit B2: hdrB; heterodisulfide reductase subunit C2: hdrC; F420-non-reducing hydrogenase iron-sulfur subunit: NKF70_05155.

[Acetyl-CoA pathway, CO2 => acetyl-CoA (module M00422, complete in this genome)]
(1) CO2 <=> CO. CO + H2O + 2 Oxidized ferredoxin <=> CO2 + 2 Reduced ferredoxin + 2 H+ (R07157, EC 1.2.7.4). Catalysed by anaerobic carbon-monoxide dehydrogenase, CODH/ACS complex subunit alpha: cdhA (NKF70_04640); anaerobic carbon-monoxide dehydrogenase, CODH/ACS complex subunit epsilon: cdhB (NKF70_04635); anaerobic carbon-monoxide dehydrogenase iron sulfur subunit: NKF70_04510, NKF70_04515.
(2) CO => Acetyl-CoA. Acetyl-CoA + 5,6,7,8-Tetrahydromethanopterin <=> CoA + 5-Methyl-5,6,7,8-tetrahydromethanopterin + CO (R09096). Catalysed by acetyl-CoA decarbonylase/synthase, CODH/ACS complex subunit beta: cdhC (NKF70_04630); acetyl-CoA decarbonylase/synthase, CODH/ACS complex subunit delta: cdhD (NKF70_04620); acetyl-CoA decarbonylase/synthase, CODH/ACS complex subunit gamma: acsC (NKF70_04615). Alternatively: Acetyl-CoA + Tetrahydrosarcinapterin <=> CoA + 5-Methyl-H4SPT + CO (R10219). Catalysed by acetyl-CoA decarbonylase/synthase, CODH/ACS complex subunit beta: cdhC; acetyl-CoA decarbonylase/synthase, CODH/ACS complex subunit delta: cdhD; acetyl-CoA decarbonylase/synthase, CODH/ACS complex subunit gamma: acsC.

[Pentose phosphate pathway, archaea, fructose-6P => ribose-5P (module M00580, complete in this genome)]
(1) D-Fructose 6-phosphate <=> D-arabino-Hex-3-ulose 6-phosphate. D-arabino-Hex-3-ulose 6-phosphate <=> D-Fructose 6-phosphate (R05339, EC 5.3.1.27). Catalysed by 6-phospho-3-hexuloisomerase: hxlB (NKF70_03600).
(2) D-arabino-Hex-3-ulose 6-phosphate <=> D-Ribulose 5-phosphate. D-Ribulose 5-phosphate + Formaldehyde <=> D-arabino-Hex-3-ulose 6-phosphate (R05338, EC 4.1.2.43). Catalysed by 3-hexulose-6-phosphate synthase: NKF70_08235; bifunctional enzyme Fae/Hps: NKF70_06705.
(3) D-Ribulose 5-phosphate <=> D-Ribose 5-phosphate. D-Ribose 5-phosphate <=> D-Ribulose 5-phosphate (R01056, EC 5.3.1.6). Catalysed by ribose 5-phosphate isomerase A: rpiA (NKF70_01330).

[Cysteine biosynthesis, serine => cysteine (module M00021, complete in this genome)]
(1) L-Serine => O-Acetyl-L-serine. L-Serine + Acetyl-CoA <=> O-Acetyl-L-serine + CoA (R00586, EC 2.3.1.30). Catalysed by serine O-acetyltransferase: cysE (NKF70_00535).
(2) O-Acetyl-L-serine + Hydrogen sulfide => L-Cysteine. O-Acetyl-L-serine + Hydrogen sulfide <=> L-Cysteine + Acetate (R00897, EC 2.5.1.47). Catalysed by cysteine synthase: cysK (NKF70_00530).

[Methanogenesis, CO2 => methane (module M00567, partly present)]
(1) CO2 <=> Formylmethanofuran. Formylmethanofuran + 2 Oxidized ferredoxin + H2O <=> Methanofuran + 2 Reduced ferredoxin + CO2 + 2 H+ (R03015, EC 1.2.7.12). Catalysed by formylmethanofuran dehydrogenase subunit A: NKF70_07330; formylmethanofuran dehydrogenase subunit B: NKF70_07325; formylmethanofuran dehydrogenase subunit C: NKF70_07335; formylmethanofuran dehydrogenase subunit D: NKF70_07320; 4Fe-4S ferredoxin: NKF70_07305; 4Fe-4S ferredoxin: NKF70_07310, NKF70_07365; 4Fe-4S ferredoxin: NKF70_07315; formylmethanofuran dehydrogenase subunit E: NKF70_07350, NKF70_09830.
(2) Formylmethanofuran => 5-Formyl-5,6,7,8-tetrahydromethanopterin. Formylmethanofuran + 5,6,7,8-Tetrahydromethanopterin <=> Methanofuran + 5-Formyl-5,6,7,8-tetrahydromethanopterin (R03390, EC 2.3.1.101). Catalysed by formylmethanofuran--tetrahydromethanopterin N-formyltransferase: fhcD (NKF70_05760), NKF70_14275.
(3) 5-Formyl-5,6,7,8-tetrahydromethanopterin <=> 5,10-Methenyltetrahydromethanopterin. 5,10-Methenyltetrahydromethanopterin + H2O <=> 5-Formyl-5,6,7,8-tetrahydromethanopterin + H+ (R03464, EC 3.5.4.27). Catalysed by methenyltetrahydromethanopterin cyclohydrolase: mch (NKF70_09155).
(4) 5,10-Methenyltetrahydromethanopterin => 5,10-Methylenetetrahydromethanopterin. 5,10-Methylenetetrahydromethanopterin + Coenzyme F420 + H+ <=> 5,10-Methenyltetrahydromethanopterin + Reduced coenzyme F420 (R04456, EC 1.5.98.1). Catalysed by methylenetetrahydromethanopterin dehydrogenase: NKF70_06660.
(5) 5,10-Methylenetetrahydromethanopterin => 5-Methyl-5,6,7,8-tetrahydromethanopterin. 5,10-Methylenetetrahydromethanopterin + Reduced coenzyme F420 <=> 5-Methyl-5,6,7,8-tetrahydromethanopterin + Coenzyme F420 (R04464, EC 1.5.98.2). Catalysed by 5,10-methylenetetrahydromethanopterin reductase: mer (NKF70_04385).
(6) 5-Methyl-5,6,7,8-tetrahydromethanopterin + Coenzyme M => 2-(Methylthio)ethanesulfonate. 5-Methyl-5,6,7,8-tetrahydromethanopterin + Coenzyme M + 2 Sodium cation(side 1) <=> 5,6,7,8-Tetrahydromethanopterin + 2-(Methylthio)ethanesulfonate + 2 Sodium cation(side 2) (R04347, EC 7.2.1.4). Catalysed by tetrahydromethanopterin S-methyltransferase subunit B: mtrB (NKF70_05210); tetrahydromethanopterin S-methyltransferase subunit C: mtrC (NKF70_05215); tetrahydromethanopterin S-methyltransferase subunit D: mtrD (NKF70_05220); tetrahydromethanopterin S-methyltransferase subunit E: mtrE (NKF70_05225); tetrahydromethanopterin S-methyltransferase subunit F: mtrF (NKF70_05200); tetrahydromethanopterin S-methyltransferase subunit G: mtrG (NKF70_05195); tetrahydromethanopterin S-methyltransferase subunit H: mtrH (NKF70_05190).
(7) 2-(Methylthio)ethanesulfonate + Coenzyme B => Methane + Coenzyme M 7-mercaptoheptanoylthreonine-phosphate heterodisulfide. Reaction R04541 (mcrA, mcrB, mcrG), as in step 2 of module M00356.
(8) Coenzyme M 7-mercaptoheptanoylthreonine-phosphate heterodisulfide => Coenzyme B + Coenzyme M. Reaction R11931 (NKF70_06240, hdrB, hdrC, NKF70_14405, NKF70_14660, NKF70_07495, NKF70_14400, NKF70_14655), as in step 3 of module M00356. Alternatively: Reaction R04540 (NKF70_01555), as in step 3 of module M00356. Alternatively: Reaction R11928 (NKF70_06240, hdrB, hdrC), as in step 3 of module M00356. Alternatively: Reaction R11943 (NKF70_06240, hdrB, hdrC, NKF70_03485, mvhA, NKF70_05155, NKF70_03480, NKF70_05150), as in step 3 of module M00356. Alternatively: Reaction R11944 (NKF70_06240, hdrB, hdrC, NKF70_05155), as in step 3 of module M00356.

[Reductive citrate cycle (Arnon-Buchanan cycle) (module M00173, partly present)]
(1) Acetyl-CoA <=> Pyruvate. 2 Reduced ferredoxin + Acetyl-CoA + CO2 + 2 H+ <=> 2 Oxidized ferredoxin + Pyruvate + CoA (R01196, EC 1.2.7.1, 1.2.7.11). Catalysed by pyruvate ferredoxin oxidoreductase alpha subunit: porA (NKF70_04500); pyruvate ferredoxin oxidoreductase beta subunit: porB (NKF70_04505); pyruvate ferredoxin oxidoreductase delta subunit: porD (NKF70_04495); pyruvate ferredoxin oxidoreductase gamma subunit: porC (NKF70_04490); 2-oxoglutarate/2-oxoacid ferredoxin oxidoreductase subunit alpha: NKF70_07610, NKF70_07830, NKF70_13220; 2-oxoglutarate/2-oxoacid ferredoxin oxidoreductase subunit beta: NKF70_07615, NKF70_07835, NKF70_13215.
(2) Pyruvate => Phosphoenolpyruvate. ATP + Pyruvate + H2O <=> AMP + Phosphoenolpyruvate + Orthophosphate (R00199, EC 2.7.9.2). Catalysed by pyruvate, water dikinase: ppsA (NKF70_05095).
(3) Phosphoenolpyruvate => Oxaloacetate. Reaction R00345. No gene is listed for this step.
* Alternative to steps 2-3: Pyruvate => Oxaloacetate. ATP + Pyruvate + HCO3- <=> ADP + Orthophosphate + Oxaloacetate (R00344, EC 6.4.1.1). Catalysed by pyruvate carboxylase subunit A: NKF70_02790; pyruvate carboxylase subunit B: oadA (NKF70_05015).
(4) Oxaloacetate <=> (S)-Malate. (S)-Malate + NAD+ <=> Oxaloacetate + NADH + H+ (R00342, EC 1.1.1.37). Catalysed by malate dehydrogenase: NKF70_03795.
(5) (S)-Malate <=> Fumarate. (S)-Malate <=> Fumarate + H2O (R01082, EC 4.2.1.2). Catalysed by fumarate hydratase subunit alpha: NKF70_04850; fumarate hydratase subunit beta: NKF70_02905, NKF70_05085.
(6) Fumarate <=> Succinate. Quinone + Succinate <=> Hydroquinone + Fumarate (R02164, EC 1.3.5.1). Catalysed by succinate dehydrogenase flavoprotein subunit: NKF70_09430; succinate dehydrogenase iron-sulfur subunit: NKF70_09435. Alternatively: Succinate + NAD+ <=> Fumarate + NADH + H+ (R00402, EC 1.3.1.6). Catalysed by NADH-dependent fumarate reductase subunit A: NKF70_09425.
(7) Succinate <=> Succinyl-CoA. ATP + Succinate + CoA <=> ADP + Orthophosphate + Succinyl-CoA (R00405, EC 6.2.1.5). Catalysed by succinyl-CoA synthetase alpha subunit: sucD (NKF70_03545).
(8) Succinyl-CoA <=> 2-Oxoglutarate. 2 Reduced ferredoxin + Succinyl-CoA + CO2 + 2 H+ <=> 2 Oxidized ferredoxin + 2-Oxoglutarate + CoA (R01197, EC 1.2.7.11, 1.2.7.3). Catalysed by 2-oxoglutarate/2-oxoacid ferredoxin oxidoreductase subunit alpha: NKF70_07610, NKF70_07830, NKF70_13220; 2-oxoglutarate/2-oxoacid ferredoxin oxidoreductase subunit beta: NKF70_07615, NKF70_07835, NKF70_13215; 2-oxoglutarate ferredoxin oxidoreductase subunit delta: NKF70_07825; 2-oxoglutarate ferredoxin oxidoreductase subunit gamma: NKF70_07840.
(9) 2-Oxoglutarate <=> Isocitrate. Reaction R00267. No gene is listed for this step.
(10) Isocitrate => cis-Aconitate. Reaction R01900. No gene is listed for this step.
(11) cis-Aconitate => Citrate. Reaction R01325. No gene is listed for this step.
(12) Citrate => (3S)-Citryl-CoA. Reaction R01322. No gene is listed for this step.
(13) (3S)-Citryl-CoA => Oxaloacetate + Acetyl-CoA. Reaction R00354. No gene is listed for this step.

[Glycolysis (Embden-Meyerhof pathway), glucose => pyruvate (module M00001, partly present)]
(1) alpha-D-Glucose => alpha-D-Glucose 6-phosphate. Reaction R01786 or R02189 or R09085. No gene is listed for this step.
(2) alpha-D-Glucose 6-phosphate <=> D-Fructose 6-phosphate. Reaction R13199. No gene is listed for this step.
(3) D-Fructose 6-phosphate => D-Fructose 1,6-bisphosphate. Reaction R00756 or R05805. No gene is listed for this step.
(4) D-Fructose 1,6-bisphosphate <=> Glycerone phosphate + D-Glyceraldehyde 3-phosphate (R01068, EC 4.1.2.13). Catalysed by fructose 1,6-bisphosphate aldolase/phosphatase: NKF70_03780; fructose-bisphosphate aldolase / 2-amino-3,7-dideoxy-D-threo-hept-6-ulosonate synthase: NKF70_13720.
(5) Glycerone phosphate <=> D-Glyceraldehyde 3-phosphate. D-Glyceraldehyde 3-phosphate <=> Glycerone phosphate (R01015, EC 5.3.1.1). Catalysed by triosephosphate isomerase (TIM): tpiA (NKF70_07865).
(6) D-Glyceraldehyde 3-phosphate <=> 3-Phospho-D-glyceroyl phosphate. D-Glyceraldehyde 3-phosphate + Orthophosphate + NAD+ <=> 3-Phospho-D-glyceroyl phosphate + NADH + H+ (R01061, EC 1.2.1.59). Catalysed by glyceraldehyde-3-phosphate dehydrogenase (NAD(P)+) (phosphorylating): NKF70_08015. Alternatively: D-Glyceraldehyde 3-phosphate + Orthophosphate + NADP+ <=> 3-Phospho-D-glyceroyl phosphate + NADPH + H+ (R01063, EC 1.2.1.59). Catalysed by glyceraldehyde-3-phosphate dehydrogenase (NAD(P)+) (phosphorylating): NKF70_08015.
(7) 3-Phospho-D-glyceroyl phosphate <=> 3-Phospho-D-glycerate. ATP + 3-Phospho-D-glycerate <=> ADP + 3-Phospho-D-glyceroyl phosphate (R01512, EC 2.7.2.3). Catalysed by phosphoglycerate kinase: NKF70_07870.
(8) 3-Phospho-D-glycerate <=> 2-Phospho-D-glycerate. 2-Phospho-D-glycerate <=> 3-Phospho-D-glycerate (R01518, EC 5.4.2.12). Catalysed by 2,3-bisphosphoglycerate-independent phosphoglycerate mutase: NKF70_08645.
(9) 2-Phospho-D-glycerate <=> Phosphoenolpyruvate. 2-Phospho-D-glycerate <=> Phosphoenolpyruvate + H2O (R00658, EC 4.2.1.11). Catalysed by enolase 1/2/3: eno (NKF70_02525).
(10) Phosphoenolpyruvate => Pyruvate. Reaction R00200. No gene is listed for this step.

[Serine biosynthesis, glycerate-3P => serine (module M00020, partly present)]
(1) 3-Phospho-D-glycerate => 3-Phosphonooxypyruvate. 3-Phospho-D-glycerate + NAD+ <=> 3-Phosphonooxypyruvate + NADH + H+ (R01513, EC 1.1.1.95). Catalysed by D-3-phosphoglycerate dehydrogenase / 2-oxoglutarate reductase: serA (NKF70_04885).
(2) 3-Phosphonooxypyruvate => O-Phospho-L-serine. Reaction R04173. No gene is listed for this step.
(3) O-Phospho-L-serine => L-Serine. O-Phospho-L-serine + H2O <=> L-Serine + Orthophosphate (R00582, EC 3.1.3.3). Catalysed by phosphoserine phosphatase: serB (NKF70_09690).

[Further reactions]
* Acetoacetyl-CoA <=> Acetyl-CoA. 2 Acetyl-CoA <=> CoA + Acetoacetyl-CoA (R00238, EC 2.3.1.9). Catalysed by acetyl-CoA C-acetyltransferase: NKF70_13640.
* D-Fructose 1,6-bisphosphate => D-Fructose 6-phosphate. D-Fructose 1,6-bisphosphate + H2O <=> D-Fructose 6-phosphate + Orthophosphate (R00762, EC 3.1.3.11). Catalysed by fructose 1,6-bisphosphate aldolase/phosphatase: NKF70_03780.
* Hydrogen peroxide => Oxygen. 2 Hydrogen peroxide <=> Oxygen + 2 H2O (R00009, EC 1.11.1.6). Catalysed by catalase: NKF70_13920.
* Glycine => L-Serine. 5,10-Methylenetetrahydrofolate + Glycine + H2O <=> Tetrahydrofolate + L-Serine (R00945, EC 2.1.2.1). Catalysed by glycine hydroxymethyltransferase: NKF70_06245, NKF70_14435.
* Glycine => Ammonia. Glycine + Tetrahydrofolate + NAD+ <=> 5,10-Methylenetetrahydrofolate + Ammonia + CO2 + NADH + H+ (R01221, EC 1.4.1.27). Catalysed by dihydrolipoyl dehydrogenase: NKF70_09835.
* Acetate => Acetyl-CoA. ATP + Acetate + CoA <=> AMP + Diphosphate + Acetyl-CoA (R00235, EC 6.2.1.1). Catalysed by acetyl-CoA synthetase: NKF70_07590, acs (NKF70_10695), acs (NKF70_11690).
* CO2 => Formate. Formate + NADP+ <=> CO2 + NADPH + H+ (R00134, EC 1.17.1.10). Catalysed by formate dehydrogenase (NADP+) alpha subunit: fdhF (NKF70_07300).
* 5-Methyltetrahydrofolate + CO => Acetyl-CoA + Tetrahydrofolate. Tetrahydrofolate + Acetyl-CoA <=> 5-Methyltetrahydrofolate + CoA + CO (R10243, EC 2.1.1.258, 2.3.1.169). Catalysed by acetyl-CoA decarbonylase/synthase, CODH/ACS complex subunit delta: cdhD; acetyl-CoA decarbonylase/synthase, CODH/ACS complex subunit gamma: acsC.
* Fumarate <=> Succinate. Fumarate + Coenzyme M + Coenzyme B <=> Succinate + Coenzyme M 7-mercaptoheptanoylthreonine-phosphate heterodisulfide (R10660, EC 1.3.4.1). Catalysed by fumarate reductase (CoM/CoB) subunit A: NKF70_06950; fumarate reductase (CoM/CoB) subunit B: NKF70_03355.
* Dihydrolipoylprotein => Lipoylprotein. Dihydrolipoylprotein + NAD+ <=> Lipoylprotein + NADH + H+ (R03815, EC 1.8.1.4). Catalysed by dihydrolipoyl dehydrogenase: NKF70_09835.
* D-Ribose 5-phosphate <=> 5-Phospho-alpha-D-ribose 1-diphosphate. ATP + D-Ribose 5-phosphate <=> AMP + 5-Phospho-alpha-D-ribose 1-diphosphate (R01049, EC 2.7.6.1). Catalysed by ribose-phosphate pyrophosphokinase: NKF70_09110.
* Pyruvate => Acetyl-CoA. Pyruvate + CoA + NAD+ <=> Acetyl-CoA + CO2 + NADH + H+ (R00209, EC 1.2.1.104). Catalysed by dihydrolipoyl dehydrogenase: NKF70_09835.
* 2-Oxoglutarate => Succinyl-CoA. 2-Oxoglutarate + CoA + NAD+ <=> Succinyl-CoA + CO2 + NADH + H+ (R08549, EC 1.2.1.105). Catalysed by dihydrolipoyl dehydrogenase: NKF70_09835.
* Ammonia => Carbamoyl phosphate. ATP + Ammonia + HCO3- <=> ADP + Carbamoyl phosphate + H2O (R00150, EC 2.7.2.2). Catalysed by carbamate kinase: arcC (NKF70_01130).
* Formylmethanofuran => Formate. Formylmethanofuran + H2O <=> Formate + Methanofuran (R08060, EC 1.2.7.12). Catalysed by formylmethanofuran dehydrogenase subunit A: NKF70_07330; formylmethanofuran dehydrogenase subunit B: NKF70_07325; formylmethanofuran dehydrogenase subunit C: NKF70_07335; formylmethanofuran dehydrogenase subunit D: NKF70_07320; 4Fe-4S ferredoxin: NKF70_07305; 4Fe-4S ferredoxin: NKF70_07310, NKF70_07365; 4Fe-4S ferredoxin: NKF70_07315; formylmethanofuran dehydrogenase subunit E: NKF70_07350, NKF70_09830.
* Links Coenzyme M + 5-Methyl-H4SPT and 2-(Methylthio)ethanesulfonate + Tetrahydrosarcinapterin. 5-Methyl-H4SPT + Coenzyme M + 2 Sodium cation(side 1) <=> Tetrahydrosarcinapterin + 2-(Methylthio)ethanesulfonate + 2 Sodium cation(side 2) (R12291, EC 7.2.1.4). Catalysed by tetrahydromethanopterin S-methyltransferase subunit B: mtrB; tetrahydromethanopterin S-methyltransferase subunit C: mtrC; tetrahydromethanopterin S-methyltransferase subunit D: mtrD; tetrahydromethanopterin S-methyltransferase subunit E: mtrE; tetrahydromethanopterin S-methyltransferase subunit F: mtrF; tetrahydromethanopterin S-methyltransferase subunit G: mtrG; tetrahydromethanopterin S-methyltransferase subunit H: mtrH.
* Formaldehyde => 5,10-Methylenetetrahydromethanopterin. 5,6,7,8-Tetrahydromethanopterin + Formaldehyde <=> 5,10-Methylenetetrahydromethanopterin + H2O (R08058, EC 4.2.1.147). Catalysed by bifunctional enzyme Fae/Hps: NKF70_06705.

[Modules complete in this genome]
* Cysteine biosynthesis, serine => cysteine (M00021)
* Methanogenesis, methanol => methane (M00356)
* PRPP biosynthesis, ribose-5P => PRPP (M00005)
* Acetyl-CoA pathway, CO2 => acetyl-CoA (M00422)
* Pentose phosphate pathway, archaea, fructose-6P => ribose-5P (M00580)
* Pyruvate oxidation, pyruvate => acetyl-CoA (M00307)
